A KEGG organism pathway
Organism: Roseburia hominis (Prokaryotes > Bacteria > Clostridia > Roseburia)
Derived from the reference map by orthology, which does not show that the pathway is active here.

[Reaction sequence 1 (genes listed for only part of it)]
1) IMP => Xanthosine 5'-phosphate. IMP + NAD+ + H2O <=> Xanthosine 5'-phosphate + NADH + H+ (R01130, EC 1.1.1.205). Catalysed by IMP dehydrogenase: RHOM_05275.
2) Xanthosine 5'-phosphate => GMP. ATP + Xanthosine 5'-phosphate + Ammonia <=> AMP + Diphosphate + GMP (R01230, EC 6.3.5.2). Catalysed by GMP synthase (glutamine-hydrolysing): RHOM_13030. Alternatively: ATP + Xanthosine 5'-phosphate + L-Glutamine + H2O <=> AMP + Diphosphate + GMP + L-Glutamate (R01231, EC 6.3.5.2). Catalysed by GMP synthase (glutamine-hydrolysing): RHOM_13030.
3) GMP <=> GDP. ATP + GMP <=> ADP + GDP (R00332, EC 2.7.4.8). Catalysed by guanylate kinase: RHOM_07345, RHOM_16715.
4) GDP <=> GTP. Reaction R00330. No gene is listed for this step.

[Reaction sequence 2 (genes listed for only part of it)]
1) AMP => IMP. Reaction R00181. No gene is listed for this step.
2) IMP => Inosine. IMP + H2O <=> Inosine + Orthophosphate (R01126, EC 3.1.3.5). Catalysed by 5'-nucleotidase / UDP-sugar diphosphatase: RHOM_15940.
3) From the substrate of step 1: AMP => Adenosine. AMP + H2O <=> Adenosine + Orthophosphate (R00183, EC 3.1.3.5). Catalysed by 5'-nucleotidase / UDP-sugar diphosphatase: RHOM_15940.
4) Adenosine => Inosine. Adenosine + H2O <=> Inosine + Ammonia (R01560, EC 3.5.4.4). Catalysed by purine-nucleoside/S-methyl-5'-thioadenosine phosphorylase / adenosine deaminase: RHOM_09735.
5) Inosine <=> Hypoxanthine. Inosine + Orthophosphate <=> Hypoxanthine + alpha-D-Ribose 1-phosphate (R01863, EC 2.4.2.1). Catalysed by purine-nucleoside phosphorylase: RHOM_06670; purine-nucleoside/S-methyl-5'-thioadenosine phosphorylase / adenosine deaminase: RHOM_09735.
6) Hypoxanthine => Xanthine. Reaction R01768 or R01769. No gene is listed for this step.
7) Xanthine => Urate. Reaction R02103 or R02107. No gene is listed for this step.

[Reaction sequence 3 (genes listed for only part of it)]
1) IMP => N6-(1,2-Dicarboxyethyl)-AMP. GTP + IMP + L-Aspartate <=> GDP + Orthophosphate + N6-(1,2-Dicarboxyethyl)-AMP (R01135, EC 6.3.4.4). Catalysed by adenylosuccinate synthase: RHOM_01185, RHOM_09290.
2) N6-(1,2-Dicarboxyethyl)-AMP => AMP. N6-(1,2-Dicarboxyethyl)-AMP <=> Fumarate + AMP (R01083, EC 4.3.2.2). Catalysed by adenylosuccinate lyase: RHOM_05205.
3) AMP <=> ADP. ATP + AMP <=> 2 ADP (R00127, EC 2.7.4.3). Catalysed by adenylate kinase: adk (RHOM_14505).
4) ADP <=> ATP. Reaction R00331. No gene is listed for this step.

[Reaction sequence 4 (genes listed for only part of it)]
1) UMP <=> UDP. ATP + UMP <=> ADP + UDP (R00158, EC 2.7.4.22). Catalysed by uridylate kinase: RHOM_07165.
2) UDP <=> UTP. Reaction R00156. No gene is listed for this step.
3) UTP => CTP. ATP + UTP + Ammonia <=> ADP + Orthophosphate + CTP (R00571, EC 6.3.4.2). Catalysed by CTP synthase: pyrG (RHOM_02460). Alternatively: ATP + UTP + L-Glutamine + H2O <=> ADP + Orthophosphate + CTP + L-Glutamate (R00573, EC 6.3.4.2). Catalysed by CTP synthase: pyrG.
4) CTP <=> CDP. Reaction R00570. No gene is listed for this step.

[Reaction sequence 5 (genes listed for only part of it)]
1) GMP => Guanosine. GMP + H2O <=> Guanosine + Orthophosphate (R01227, EC 3.1.3.5). Catalysed by 5'-nucleotidase / UDP-sugar diphosphatase: RHOM_15940.
2) Guanosine <=> Guanine. Guanosine + Orthophosphate <=> Guanine + alpha-D-Ribose 1-phosphate (R02147, EC 2.4.2.1). Catalysed by purine-nucleoside phosphorylase: RHOM_06670; purine-nucleoside/S-methyl-5'-thioadenosine phosphorylase / adenosine deaminase: RHOM_09735.
3) Guanine => Xanthine. Reaction R01676. No gene is listed for this step.
4) Xanthine => Urate. Reaction R02103 or R02107. No gene is listed for this step.

[Further reactions]
* dUTP => dUMP. dUTP + H2O <=> dUMP + Diphosphate (R02100, EC 3.6.1.23). Catalysed by dUTP diphosphatase: RHOM_09695.
* dUMP => dTMP. dUMP + 5,10-Methylenetetrahydrofolate <=> Dihydrofolate + dTMP (R02101, EC 2.1.1.45). Catalysed by thymidylate synthase: RHOM_04445.
* Adenine => Hypoxanthine. Adenine + H2O <=> Hypoxanthine + Ammonia (R01244, EC 3.5.4.2). Catalysed by adenine deaminase: RHOM_03965.
* Hypoxanthine => IMP. IMP + Diphosphate <=> Hypoxanthine + 5-Phospho-alpha-D-ribose 1-diphosphate (R01132, EC 2.4.2.8). Catalysed by hypoxanthine phosphoribosyltransferase: RHOM_02380.
* dGTP => Deoxyguanosine. dGTP + H2O <=> Deoxyguanosine + Triphosphate (R01856, EC 3.1.5.1). Catalysed by dGTPase: RHOM_04925.
* dGMP => Deoxyguanosine. dGMP + H2O <=> Deoxyguanosine + Orthophosphate (R01968, EC 3.1.3.5). Catalysed by 5'-nucleotidase / UDP-sugar diphosphatase: RHOM_15940.
* Deoxyguanosine <=> Guanine. Deoxyguanosine + Orthophosphate <=> Guanine + 2-Deoxy-D-ribose 1-phosphate (R01969, EC 2.4.2.1). Catalysed by purine-nucleoside phosphorylase: RHOM_06670.
* Guanine => GMP. GMP + Diphosphate <=> Guanine + 5-Phospho-alpha-D-ribose 1-diphosphate (R01229, EC 2.4.2.22, 2.4.2.8). Catalysed by hypoxanthine phosphoribosyltransferase: RHOM_02380; xanthine phosphoribosyltransferase: RHOM_07795.
* dGMP <=> dGDP. ATP + dGMP <=> ADP + dGDP (R02090, EC 2.7.4.8). Catalysed by guanylate kinase: RHOM_07345, RHOM_16715.
* Uracil => UMP. UMP + Diphosphate <=> Uracil + 5-Phospho-alpha-D-ribose 1-diphosphate (R00966, EC 2.4.2.9). Catalysed by uracil phosphoribosyltransferase: RHOM_16080.
* UMP => Uridine. UMP + H2O <=> Uridine + Orthophosphate (R00963, EC 3.1.3.5). Catalysed by 5'-nucleotidase / UDP-sugar diphosphatase: RHOM_15940.
* Uridine => UMP. ATP + Uridine <=> ADP + UMP (R00964, EC 2.7.1.48). Catalysed by uridine kinase: RHOM_04945, RHOM_08625.
* Uridine => UMP. GTP + Uridine <=> GDP + UMP (R00968, EC 2.7.1.48). Catalysed by uridine kinase: RHOM_04945, RHOM_08625.
* Uridine <=> Uracil. Uridine + Orthophosphate <=> Uracil + alpha-D-Ribose 1-phosphate (R01876, EC 2.4.2.2). Catalysed by pyrimidine-nucleoside phosphorylase: RHOM_07775.
* CMP => Cytidine. CMP + H2O <=> Cytidine + Orthophosphate (R00511, EC 3.1.3.5). Catalysed by 5'-nucleotidase / UDP-sugar diphosphatase: RHOM_15940.
* Cytidine => CMP. ATP + Cytidine <=> ADP + CMP (R00513, EC 2.7.1.48). Catalysed by uridine kinase: RHOM_04945, RHOM_08625.
* CMP <=> CDP. ATP + CMP <=> ADP + CDP (R00512, EC 2.7.4.25). Catalysed by CMP/dCMP kinase: RHOM_07605, RHOM_08385.
* Cytidine => CMP. GTP + Cytidine <=> GDP + CMP (R00517, EC 2.7.1.48). Catalysed by uridine kinase: RHOM_04945, RHOM_08625.
* Cytidine => Uridine. Cytidine + H2O <=> Uridine + Ammonia (R01878, EC 3.5.4.5). Catalysed by cytidine deaminase: RHOM_07975.
* Cytidine <=> Cytosine. Cytidine + Orthophosphate <=> Cytosine + alpha-D-Ribose 1-phosphate (R02296, EC 2.4.2.2). Catalysed by pyrimidine-nucleoside phosphorylase: RHOM_07775.
* dCMP => dUMP. dCMP + H2O <=> dUMP + Ammonia (R01663, EC 3.5.4.12). Catalysed by dCMP deaminase: RHOM_16075.
* dUMP => Deoxyuridine. dUMP + H2O <=> Deoxyuridine + Orthophosphate (R02102, EC 3.1.3.5). Catalysed by 5'-nucleotidase / UDP-sugar diphosphatase: RHOM_15940.
* Deoxyuridine => dUMP. ATP + Deoxyuridine <=> ADP + dUMP (R02099, EC 2.7.1.21). Catalysed by thymidine kinase: RHOM_04345.
* dCMP => Deoxycytidine. dCMP + H2O <=> Deoxycytidine + Orthophosphate (R01664, EC 3.1.3.5). Catalysed by 5'-nucleotidase / UDP-sugar diphosphatase: RHOM_15940.
* dCMP <=> dCDP. ATP + dCMP <=> ADP + dCDP (R01665, EC 2.7.4.25). Catalysed by CMP/dCMP kinase: RHOM_07605, RHOM_08385.
* Deoxycytidine => Deoxyuridine. Deoxycytidine + H2O <=> Deoxyuridine + Ammonia (R02485, EC 3.5.4.5). Catalysed by cytidine deaminase: RHOM_07975.
* dTMP => Thymidine. dTMP + H2O <=> Thymidine + Orthophosphate (R01569, EC 3.1.3.5). Catalysed by 5'-nucleotidase / UDP-sugar diphosphatase: RHOM_15940.
* Thymidine => dTMP. ATP + Thymidine <=> ADP + dTMP (R01567, EC 2.7.1.21). Catalysed by thymidine kinase: RHOM_04345.
* Thymidine <=> Thymine. Thymidine + Orthophosphate <=> Thymine + 2-Deoxy-D-ribose 1-phosphate (R01570, EC 2.4.2.2). Catalysed by pyrimidine-nucleoside phosphorylase: RHOM_07775.
* dTTP => dTMP. dTTP + H2O <=> dTMP + Diphosphate (R11323, EC 3.6.1.-). Catalysed by nucleoside triphosphate pyrophosphatase: RHOM_06090.
* Adenosine <=> Adenine. Adenosine + Orthophosphate <=> Adenine + alpha-D-Ribose 1-phosphate (R01561, EC 2.4.2.1). Catalysed by purine-nucleoside phosphorylase: RHOM_06670; purine-nucleoside/S-methyl-5'-thioadenosine phosphorylase / adenosine deaminase: RHOM_09735.
* Xanthine => Xanthosine 5'-phosphate. Xanthosine 5'-phosphate + Diphosphate <=> Xanthine + 5-Phospho-alpha-D-ribose 1-diphosphate (R02142, EC 2.4.2.22, 2.4.2.8). Catalysed by hypoxanthine phosphoribosyltransferase: RHOM_02380; xanthine phosphoribosyltransferase: RHOM_07795.
* Xanthosine 5'-phosphate => Xanthosine. Xanthosine 5'-phosphate + H2O <=> Xanthosine + Orthophosphate (R02719, EC 3.1.3.5). Catalysed by 5'-nucleotidase / UDP-sugar diphosphatase: RHOM_15940.
* Xanthosine <=> Xanthine. Xanthosine + Orthophosphate <=> Xanthine + alpha-D-Ribose 1-phosphate (R02297, EC 2.4.2.1). Catalysed by purine-nucleoside phosphorylase: RHOM_06670.
* ATP => dATP. ATP + Formate <=> dATP + CO2 + H2O (R11634, EC 1.1.98.6). Catalysed by ribonucleoside-triphosphate reductase (formate): RHOM_04865.
* GTP => dGTP. GTP + Formate <=> dGTP + CO2 + H2O (R11633, EC 1.1.98.6). Catalysed by ribonucleoside-triphosphate reductase (formate): RHOM_04865.
* UTP => UMP. UTP + H2O <=> UMP + Diphosphate (R00662, EC 3.6.1.-). Catalysed by nucleoside triphosphate pyrophosphatase: RHOM_06090.
* UTP => dUTP. UTP + Formate <=> dUTP + CO2 + H2O (R11635, EC 1.1.98.6). Catalysed by ribonucleoside-triphosphate reductase (formate): RHOM_04865.
* CTP => CMP. CTP + H2O <=> CMP + Diphosphate (R00515, EC 3.6.1.-). Catalysed by nucleoside triphosphate pyrophosphatase: RHOM_06090.
* CTP => dCTP. CTP + Formate <=> dCTP + CO2 + H2O (R11636, EC 1.1.98.6). Catalysed by ribonucleoside-triphosphate reductase (formate): RHOM_04865.
* XTP => Xanthosine 5'-phosphate. XTP + H2O <=> Xanthosine 5'-phosphate + Diphosphate (R02720, EC 3.6.1.66). Catalysed by XTP/dITP diphosphohydrolase: RHOM_02950.
* dITP => 2'-Deoxyinosine 5'-phosphate. dITP + H2O <=> 2'-Deoxyinosine 5'-phosphate + Diphosphate (R03531, EC 3.6.1.66). Catalysed by XTP/dITP diphosphohydrolase: RHOM_02950.
* 2'-Deoxyinosine 5'-phosphate => Deoxyinosine. 2'-Deoxyinosine 5'-phosphate + H2O <=> Deoxyinosine + Orthophosphate (R12958, EC 3.1.3.5). Catalysed by 5'-nucleotidase / UDP-sugar diphosphatase: RHOM_15940.
* Deoxyinosine <=> Hypoxanthine. Deoxyinosine + Orthophosphate <=> Hypoxanthine + 2-Deoxy-D-ribose 1-phosphate (R02748, EC 2.4.2.1). Catalysed by purine-nucleoside phosphorylase: RHOM_06670.
* dAMP <=> dADP. ATP + dAMP <=> ADP + dADP (R01547, EC 2.7.4.3). Catalysed by adenylate kinase: adk.
* dAMP => Deoxyadenosine. dAMP + H2O <=> Deoxyadenosine + Orthophosphate (R02088, EC 3.1.3.5). Catalysed by 5'-nucleotidase / UDP-sugar diphosphatase: RHOM_15940.
* Deoxyadenosine <=> Adenine. Deoxyadenosine + Orthophosphate <=> Adenine + 2-Deoxy-D-ribose 1-phosphate (R02557, EC 2.4.2.1). Catalysed by purine-nucleoside phosphorylase: RHOM_06670.

This pathway is Nucleotide metabolism - Roseburia hominis.
KEGG pathway rho01232
Class: Pathway map
